Transport, Inner Membrane in an organism or community that the file does not name (part 1 of 2)
Subsystem of 17522 (SBRG/Pseudomonas_putida_GEMs), a genome-scale metabolic model of an organism or community that the file does not name. It holds 280 reactions and 227 genes.
The model file names no subsystems; reactions are grouped by the subsystem or pathway that their identifiers have in BiGG, VMH, KEGG or MetaCyc, so a group may be only a fragment of its pathway.

1. 2 5 diketo D gluconate transport via proton symport reversible periplasm (25DKGLCNt2rpp)
   2,5-diketo-D-gluconate [compartment p] + H+ [compartment p] <=> 2,5-diketo-D-gluconate [cytosol] + H+ [cytosol]

2. 2 Acyl sn glycero 3 phosphoethanolamine n C160 transporter via facilitated diffusion periplasm (2AGPE160tipp)
   2-Acyl-sn-glycero-3-phosphoethanolamine (n-C16:0) [compartment p] => 2-Acyl-sn-glycero-3-phosphoethanolamine (n-C16:0) [cytosol]
   Genes: PP_1700

3. 2 Acyl sn glycero 3 phosphoethanolamine n C161 transporter via facilitated diffusion periplasm (2AGPE161tipp)
   2-Acyl-sn-glycero-3-phosphoethanolamine (n-C16:1) [compartment p] => 2-Acyl-sn-glycero-3-phosphoethanolamine (n-C16:1) [cytosol]
   Genes: PP_1700

4. 2 Acyl sn glycero 3 phosphoethanolamine n C180 transporter via facilitated diffusion periplasm (2AGPE180tipp)
   2-Acyl-sn-glycero-3-phosphoethanolamine (n-C18:0) [compartment p] => 2-Acyl-sn-glycero-3-phosphoethanolamine (n-C18:0) [cytosol]
   Genes: PP_1700

5. 2 Acyl sn glycero 3 phosphoethanolamine n C181 transporter via facilitated diffusion periplasm (2AGPE181tipp)
   2-Acyl-sn-glycero-3-phosphoethanolamine (n-C18:1) [compartment p] => 2-Acyl-sn-glycero-3-phosphoethanolamine (n-C18:1) [cytosol]
   Genes: PP_1700

6. 2 Acyl sn glycero 3 phosphoglycerol n C160 transporter via facilitated diffusion periplasm (2AGPG160tipp)
   2-Acyl-sn-glycero-3-phosphoglycerol (n-C16:0) [compartment p] => 2-Acyl-sn-glycero-3-phosphoglycerol (n-C16:0) [cytosol]
   Genes: PP_1700

7. 2 Acyl sn glycero 3 phosphoglycerol n C161 transporter via facilitated diffusion periplasm (2AGPG161tipp)
   2-Acyl-sn-glycero-3-phosphoglycerol (n-C16:1) [compartment p] => 2-Acyl-sn-glycero-3-phosphoglycerol (n-C16:1) [cytosol]
   Genes: PP_1700

8. 2 Acyl sn glycero 3 phosphoglycerol n C180 transporter via facilitated diffusion periplasm (2AGPG180tipp)
   2-Acyl-sn-glycero-3-phosphoglycerol (n-C18:0) [compartment p] => 2-Acyl-sn-glycero-3-phosphoglycerol (n-C18:0) [cytosol]
   Genes: PP_1700

9. 2 Acyl sn glycero 3 phosphoglycerol n C181 transporter via facilitated diffusion periplasm (2AGPG181tipp)
   2-Acyl-sn-glycero-3-phosphoglycerol (n-C18:1) [compartment p] => 2-Acyl-sn-glycero-3-phosphoglycerol (n-C18:1) [cytosol]
   Genes: PP_1700

10. 2 ketogluconate transporter (2DHGLCNkt_tpp)
   2-Dehydro-D-gluconate [compartment p] + H+ [compartment p] => 2-Dehydro-D-gluconate [cytosol] + H+ [cytosol]
   Genes: PP_3377

11. DHCINM transport via diffusion periplasm (34DHCINMtpp)
   3,4-Dihydroxy-trans-cinnamate [compartment p] <=> 3,4-Dihydroxy-trans-cinnamate [cytosol]

12. 3 4 Dihydroxy L phenylalanine transport (34DHPHEtpp)
   3,4-Dihydroxy-L-phenylalanine [compartment p] + H+ [compartment p] => 3,4-Dihydroxy-L-phenylalanine [cytosol] + H+ [cytosol]

13. HIsovalerate symport periplasm (3MBt2pp)
   3-Methylbutanoic acid [compartment p] + H+ [compartment p] => 3-Methylbutanoic acid [cytosol] + H+ [cytosol]

14. 4 aminobutyrate transport in via proton symport periplasm (ABUTt2pp)
   4-Aminobutanoate [compartment p] + H+ [compartment p] => 4-Aminobutanoate [cytosol] + H+ [cytosol]
   Genes: PP_4756

15. acetoacetate transport via proton symport periplasm (ACACt2pp)
   Acetoacetate [compartment p] + H+ [compartment p] <=> Acetoacetate [cytosol] + H+ [cytosol]
   Genes: PP_3124

16. acetaldehyde reversible transport periplasm (ACALDtpp)
   Acetaldehyde [compartment p] <=> Acetaldehyde [cytosol]

17. citrate transport via sodium symport periplasm (ACONCt4pp)
   Cis-Aconitate [compartment p] + Sodium [compartment p] => Cis-Aconitate [cytosol] + Sodium [cytosol]
   Genes: PP_1416 and PP_1417 and PP_1418

18. R acetoin transport via proton symport periplasm (ACTNtpp)
   R Acetoin [compartment p] + H+ [compartment p] => R Acetoin [cytosol] + H+ [cytosol]

19. acetate reversible transport via proton symport periplasm (ACt2rpp)
   Acetate [compartment p] + H+ [compartment p] <=> Acetate [cytosol] + H+ [cytosol]

20. NaAcetate symport periplasm (ACt4pp)
   Acetate [compartment p] + Sodium [compartment p] => Acetate [cytosol] + Sodium [cytosol]
   Genes: PP_1743

21. acetate transport in via proton symport (ACt5pp)
   Acetate [compartment p] + 2 H+ [compartment p] => Acetate [cytosol] + 2 H+ [cytosol]
   Genes: PP_1188

22. adenine transport via proton symport reversible periplasm (ADEt2rpp)
   Adenine [compartment p] + H+ [compartment p] <=> Adenine [cytosol] + H+ [cytosol]
   Genes: PP_4653

23. Adenosylcobalamin transport via ABC system periplasm (ADOCBLabcpp)
   Adenosylcobalamin [compartment p] + ATP [cytosol] + H2O [cytosol] => Adenosylcobalamin [cytosol] + ADP [cytosol] + H+ [cytosol] + Phosphate [cytosol]
   Genes: (PP_0524 and PP_4687 and PP_4688) or (PP_0524 and PP_2417 and PP_2416)

24. 2 aminoethylphosphonate ABC transport periplasm (AEPabcpp)
   2-Aminoethylphosphonate [compartment p] + ATP [cytosol] + H2O [cytosol] => 2-Aminoethylphosphonate [cytosol] + ADP [cytosol] + H+ [cytosol] + Phosphate [cytosol]
   Genes: (PP_0825 and PP_0824 and PP_0826 and PP_0827) or (PP_5135 and PP_5137 and PP_5136)

25. copper transport in via permease no H (AGtpp)
   Silver [compartment p] => Silver [cytosol]

26. 2 oxoglutarate reversible transport via symport periplasm (AKGt2rpp)
   2-Oxoglutarate [compartment p] + H+ [compartment p] <=> 2-Oxoglutarate [cytosol] + H+ [cytosol]
   Genes: PP_1400

27. D alanyl D alanine DalaDala transport via ABC system periplasm (ALAALAabcpp)
   D-Alanyl-D-alanine [compartment p] + ATP [cytosol] + H2O [cytosol] => ADP [cytosol] + D-Alanyl-D-alanine [cytosol] + H+ [cytosol] + Phosphate [cytosol]
   Genes: (PP_0882 or PP_0884 or PP_0885) and PP_0881 and PP_0880 and PP_0879 and PP_0878

28. L alanine transport via ABC system periplasm (ALAabcpp)
   L-Alanine [compartment p] + ATP [cytosol] + H2O [cytosol] => ADP [cytosol] + L-Alanine [cytosol] + H+ [cytosol] + Phosphate [cytosol]
   Genes: PP_1137 and PP_1138 and PP_1139 and PP_1140 and PP_1141

29. L alanine transport in via sodium symport periplasm (ALAt4pp)
   L-Alanine [compartment p] + Sodium [compartment p] => L-Alanine [cytosol] + Sodium [cytosol]
   Genes: PP_0496

30. allantoin transport in via proton symport periplasm (ALLTNt2rpp)
   Allantoin [compartment p] + H+ [compartment p] <=> Allantoin [cytosol] + H+ [cytosol]
   Genes: PP_4309

31. Ampicilin transport periplasm (APCtpp)
   Ampicillin [compartment p] => Ampicillin [cytosol]

32. aerobactin transport via ABC system periplasm (ARBTNabcpp)
   Aerobactin [compartment p] + ATP [cytosol] + H2O [cytosol] => ADP [cytosol] + Aerobactin [cytosol] + H+ [cytosol] + Phosphate [cytosol]
   Genes: PP_2417 and PP_2416 and PP_2418

33. L arginine transport via ABC system periplasm (ARGabcpp), EC 3.6.3.21
   L-Arginine [compartment p] + ATP [cytosol] + H2O [cytosol] => ADP [cytosol] + L-Arginine [cytosol] + H+ [cytosol] + Phosphate [cytosol]
   Genes: (PP_4483 and PP_4484 and PP_4485 and PP_4486) or (PP_1297 and PP_1299 and PP_1300 and PP_1298)

34. arginineornithine antiporter periplasm (ARGORNt7pp)
   L-Arginine [compartment p] + Ornithine [cytosol] <=> L-Arginine [cytosol] + Ornithine [compartment p]
   Genes: PP_1002 or PP_1003

35. ornithine transport via ABC system periplasm (ORNabcpp), EC 3.6.3.21
   ATP [cytosol] + H2O [cytosol] + Ornithine [compartment p] => ADP [cytosol] + H+ [cytosol] + Ornithine [cytosol] + Phosphate [cytosol]
   Genes: (PP_4483 and PP_4484 and PP_4485 and PP_4486) or (PP_0280 and PP_0281 and PP_0282 and PP_0283)

36. L lysine transport in via proton symport periplasm (ARGt2pp)
   L-Arginine [compartment p] + H+ [compartment p] => L-Arginine [cytosol] + H+ [cytosol]
   Genes: PP_3727

37. arsenate ireversible transport via symport periplasm (ASO4rt2rpp)
   Arsenate [compartment p] + H+ [compartment p] => Arsenate [cytosol] + H+ [cytosol]
   Genes: PP_1373 or PP_4103

38. L aspartate transport via ABC system periplasm (ASPabcpp), EC 3.6.3.21
   L-Aspartate [compartment p] + ATP [cytosol] + H2O [cytosol] => ADP [cytosol] + L-Aspartate [cytosol] + H+ [cytosol] + Phosphate [cytosol]
   Genes: (PP_1297 and PP_1299 and PP_1300 and PP_1298) or (PP_1071 and PP_1070 and PP_1068 and PP_1069)

39. L aspartate transport in via proton symport periplasm (ASPt2pp)
   L-Aspartate [compartment p] + H+ [compartment p] => L-Aspartate [cytosol] + H+ [cytosol]
   Genes: PP_0137

40. beta alanine transport in via proton symport periplasm (BALAt2pp)
   Beta-Alanine [compartment p] + H+ [compartment p] => Beta-Alanine [cytosol] + H+ [cytosol]
   Genes: PP_0284

41. R 3 Hydroxybutanoate transport via H symport (BHBtpp)
   (R)-3-Hydroxybutanoate [compartment p] + H+ [compartment p] => (R)-3-Hydroxybutanoate [cytosol] + H+ [cytosol]
   Genes: PP_3074

42. R 3 Hydroxy acid transport diffusion C40 periplasm (RHA40tpp)
   (R)-3-Hydroxybutanoate [compartment p] <=> (R)-3-Hydroxybutanoate [cytosol]

43. biliverdin transport via diffusion periplasm to cytoplasm (BILIVERDtpp)
   Biliverdin cytosol [compartment p] <=> Biliverdin cytosol [cytosol]

44. butanediol pasive diffusion (BTDDtpp)
   R R 2 3 Butanediol [compartment p] <=> R R 2 3 Butanediol [cytosol]

45. Biotin transport via proton symport periplasm (BTNt2ipp)
   Biotin [compartment p] + H+ [compartment p] => Biotin [cytosol] + H+ [cytosol]

46. butanesulfonate transport via ABC system periplasm (BUTSO3abcpp)
   ATP [cytosol] + Butanesulfonate [compartment p] + H2O [cytosol] => ADP [cytosol] + Butanesulfonate [cytosol] + H+ [cytosol] + Phosphate [cytosol]
   Genes: (PP_0237 and PP_0240 and PP_0239) or (PP_0233 and PP_0232 and PP_0231)

47. Benzoate proton symport periplasm (BZt1pp)
   Benzoate [compartment p] + H+ [compartment p] <=> Benzoate [cytosol] + H+ [cytosol]
   Genes: PP_3165

48. benzoate transport in via proton symport 2H (BZt2_pp)
   Benzoate [compartment p] + 2 H+ [compartment p] => Benzoate [cytosol] + 2 H+ [cytosol]
   Genes: PP_1188

49. catechol transport via diffusion periplasm (CATECHOLtpp)
   Catechol [compartment p] <=> Catechol [cytosol]

50. Cobinamide transport via ABC system uptake periplasm (CBIuabcpp), EC 3.6.3.33
   ATP [cytosol] + Cobinamide [compartment p] + H2O [cytosol] => ADP [cytosol] + Cobinamide [cytosol] + H+ [cytosol] + Phosphate [cytosol]
   Genes: (PP_0524 and PP_4687 and PP_4688) or (PP_0524 and PP_2417 and PP_2416)

51. Cob 1 alamin transport via ABC system periplasm (CBL1abcpp), EC 3.6.3.33
   ATP [cytosol] + Cob(I)alamin [compartment p] + H2O [cytosol] => ADP [cytosol] + Cob(I)alamin [cytosol] + H+ [cytosol] + Phosphate [cytosol]
   Genes: (PP_0524 and PP_4687 and PP_4688) or (PP_0524 and PP_2417 and PP_2416)

52. L Cysteinylglycine Cys Gly transport via ABC system periplasm (CGLYabcpp)
   ATP [cytosol] + Cys Gly [compartment p] + H2O [cytosol] => ADP [cytosol] + Cys Gly [cytosol] + H+ [cytosol] + Phosphate [cytosol]
   Genes: (PP_0882 or PP_0884 or PP_0885) and PP_0881 and PP_0880 and PP_0879 and PP_0878

53. choline transport via ABC system periplasm (CHLabcpp)
   ATP [cytosol] + Choline [compartment p] + H2O [cytosol] => ADP [cytosol] + Choline [cytosol] + H+ [cytosol] + Phosphate [cytosol]
   Genes: (PP_0868 and (PP_0869 or PP_0871) and PP_0870) or (PP_0294 and PP_0295 and PP_0296)

54. choline sodium cotransport (CHOLt4ipp)
   Choline [compartment p] + Sodium [compartment p] => Choline [cytosol] + Sodium [cytosol]
   Genes: PP_5061 or PP_0229 or PP_5374

55. Chorismate reversible transport via proton symport periplasm (CHORt2rpp)
   Chorismate [compartment p] + H+ [compartment p] <=> Chorismate [cytosol] + H+ [cytosol]

56. Cinnamic acid transport diffusion periplasm (CINNMtpp)
   Trans-Cinnamate [cytosol] <=> Trans-Cinnamate [compartment p]

57. citrate transport via sodium symport periplasm (CITt4pp)
   Citrate [compartment p] + Sodium [compartment p] => Citrate [cytosol] + Sodium [cytosol]
   Genes: PP_1416 and PP_1417 and PP_1418

58. citrate transport in via proton symport (CITt_kt)
   Citrate [compartment p] + H+ [compartment p] <=> Citrate [cytosol] + H+ [cytosol]
   Genes: PP_2703 or PP_2057 or PP_0147

59. Chloramphenicol transport via diffusion periplasm to cytosol (CMt2ppi)
   Chloramphenicol [compartment p] => Chloramphenicol [cytosol]

60. CO2 transporter via diffusion periplasm (CO2tpp)
   CO2 [compartment p] <=> CO2 [cytosol]
   Genes: PP_s0001

61. conyferyl alcohol transport via diffusion periplasm (CONFRLtpp)
   Coniferol [compartment p] <=> Coniferol [cytosol]

62. L carnitine transport via ABC system periplasm (CRNabcpp)
   ATP [cytosol] + L-Carnitine [compartment p] + H2O [cytosol] => ADP [cytosol] + L-Carnitine [cytosol] + H+ [cytosol] + Phosphate [cytosol]
   Genes: (PP_0868 and (PP_0869 or PP_0871) and PP_0870) or (PP_0304 and PP_0294 and PP_0295)

63. chromite transport periplasm to cytoplasm (CRO2tpp)
   Chromite [compartment p] => Chromite [cytosol]

64. Cretinine transport via proton symport reversible periplasm (CRTNtpp)
   Creatinine [compartment p] + H+ [compartment p] <=> Creatinine [cytosol] + H+ [cytosol]

65. cytosine transport in via proton symport periplasm (CSNt2pp)
   Cytosine [compartment p] + H+ [compartment p] => Cytosine [cytosol] + H+ [cytosol]
   Genes: codB

66. Cyanate transport via proton symport periplasm (CYANt2pp)
   Hydrogen cyanide [compartment p] + H+ [compartment p] => Hydrogen cyanide [cytosol] + H+ [cytosol]
   Genes: PP_0970

67. D cysteine uptake via ABC system periplasm (CYSDabcpp)
   ATP [cytosol] + D-Cysteine [compartment p] + H2O [cytosol] => ADP [cytosol] + D-Cysteine [cytosol] + H+ [cytosol] + Phosphate [cytosol]

68. L cysteine uptake via ABC system periplasm (CYSabcpp), EC 3.6.3.21
   ATP [cytosol] + L-Cysteine [compartment p] + H2O [cytosol] => ADP [cytosol] + L-Cysteine [cytosol] + H+ [cytosol] + Phosphate [cytosol]
   Genes: PP_0225 and PP_0227 and PP_0226

69. D alanine transport via ABC system periplasm (DALAabcpp)
   D-Alanine [compartment p] + ATP [cytosol] + H2O [cytosol] => ADP [cytosol] + D-Alanine [cytosol] + H+ [cytosol] + Phosphate [cytosol]
   Genes: PP_4863 and PP_4864 and PP_4866 and PP_4867 and PP_4865

70. M diaminopimelic acid ABC transport periplasm (DAPabcpp)
   Meso-2,6-Diaminoheptanedioate [compartment p] + ATP [cytosol] + H2O [cytosol] => Meso-2,6-Diaminoheptanedioate [cytosol] + ADP [cytosol] + H+ [cytosol] + Phosphate [cytosol]

71. DOPA transport periplasm (DOPAtpp)
   Dopamine [compartment p] <=> Dopamine [cytosol]

72. D phenylalanine reversible transport via proton symport periplasm (DPHEt2rpp)
   H+ [compartment p] + D-phenylalanine [compartment p] <=> H+ [cytosol] + D-phenylalanine [cytosol]

73. D tyrosine reversible transport via proton symport periplasm (DTYRt2rpp)
   H+ [compartment p] + D Tyrosine [compartment p] <=> H+ [cytosol] + D Tyrosine [cytosol]

74. D lactate transport via proton symport periplasm (D_LACt2pp)
   H+ [compartment p] + D-Lactate [compartment p] <=> H+ [cytosol] + D-Lactate [cytosol]
   Genes: PP_4735

75. ethanesulfonate transport via ABC system periplasm (ETHSO3abcpp)
   ATP [cytosol] + Ethanesulfonate [compartment p] + H2O [cytosol] => ADP [cytosol] + Ethanesulfonate [cytosol] + H+ [cytosol] + Phosphate [cytosol]
   Genes: (PP_0233 and PP_0232 and PP_0231) or (PP_0237 and PP_0240 and PP_0239)

76. ethanol reversible transport via diffusion periplasm (ETOHtrpp)
   Ethanol [compartment p] <=> Ethanol [cytosol]
   Genes: PP_s0001

77. fatty acid CoA ligase pentanoate valerate transport via vectoral Co A coupling (FACOAL50t2pp), EC 6.2.1.3
   ATP [cytosol] + Coenzyme A [cytosol] + H+ [compartment p] + Pentanoate [compartment p] => AMP [cytosol] + H+ [cytosol] + Diphosphate [cytosol] + Pentanoyl-CoA [cytosol]
   Genes: PP_2213 or PP_4549 or PP_4550

78. formaldehyde transport via diffusion periplasm (FALDtpp)
   Formaldehyde [compartment p] <=> Formaldehyde [cytosol]

79. Ferribactin ABC system cytoplasm to periplasm (FBACabcpp)
   ATP [cytosol] + Ferribactin Pputida KT2440 specific [cytosol] + H2O [cytosol] => ADP [cytosol] + Ferribactin Pputida KT2440 specific [compartment p] + H+ [cytosol] + Phosphate [cytosol]
   Genes: PP_4216

80. enterochelin transport secretion (FEENTERtpp)
   Enterochelin [cytosol] + H+ [compartment p] => Enterochelin [compartment p] + H+ [cytosol]

81. ferulate transport via diffusion periplasm (FERtpp)
   Ferulate [compartment p] => Ferulate [cytosol] Closed in the default model.

82. formate transport via proton symport uptake only periplasm (FORt2pp)
   Formate [compartment p] + H+ [compartment p] => Formate [cytosol] + H+ [cytosol]
   Genes: yfdC

83. D fructose transport via PEPPyr PTS periplasm (FRUptspp)
   D-Fructose [compartment p] + Phosphoenolpyruvate [cytosol] => D-Fructose 1-phosphate [cytosol] + Pyruvate [cytosol]
   Genes: PP_0795 and PP_0793

84. pyruvate reversible transport via proton symport periplasm (PYRt2rpp)
   H+ [compartment p] + Pyruvate [compartment p] <=> H+ [cytosol] + Pyruvate [cytosol]

85. Fumarate transport via proton symport 2 H periplasm (FUMt2_2pp)
   Fumarate [compartment p] + 2 H+ [compartment p] => Fumarate [cytosol] + 2 H+ [cytosol]
   Genes: PP_1188

86. sn glycerol 3 phosphoethanolamine transport via ABC system periplasm (G3PEabcpp)
   ATP [cytosol] + Sn-Glycero-3-phosphoethanolamine [compartment p] + H2O [cytosol] => ADP [cytosol] + Sn-Glycero-3-phosphoethanolamine [cytosol] + H+ [cytosol] + Phosphate [cytosol]

87. sn glycerol 3 phosphoglycerol transport via ABC system periplasm (G3PGabcpp)
   ATP [cytosol] + Glycerophosphoglycerol [compartment p] + H2O [cytosol] => ADP [cytosol] + Glycerophosphoglycerol [cytosol] + H+ [cytosol] + Phosphate [cytosol]

88. D galactarte transport via proton symport reversible periplasm (GALCTt2rpp)
   D-Galactarate [compartment p] + H+ [compartment p] <=> D-Galactarate [cytosol] + H+ [cytosol]
   Genes: PP_3600 or PP_4758

89. D galacturonate transport via proton symport reversible periplasm (GALURt2rpp)
   D-Galacturonate [compartment p] + H+ [compartment p] <=> D-Galacturonate [cytosol] + H+ [cytosol]
   Genes: PP_1167 and PP_1169 and PP_1168

90. GAproton symport transport (GAt2pp)
   Gallic acid [compartment p] + H+ [compartment p] <=> Gallic acid [cytosol] + H+ [cytosol]
   Genes: PP_2519

91. Glycaldehyde transport via ABC system periplasm (GCALDtabcpp)
   ATP [cytosol] + Glycolaldehyde [compartment p] + H2O [cytosol] => ADP [cytosol] + Glycolaldehyde [cytosol] + H+ [cytosol] + Phosphate [cytosol]
   Genes: PP_2673 and PP_2676

92. D gluconate transport via proton symport reversible periplasm (GLCNt2rpp)
   D-Gluconate [compartment p] + H+ [compartment p] <=> D-Gluconate [cytosol] + H+ [cytosol]
   Genes: gntT or PP_0652

93. D glucarate transport via proton symport reversible periplasm (GLCRt2rpp)
   D-Glucarate [compartment p] + H+ [compartment p] <=> D-Glucarate [cytosol] + H+ [cytosol]
   Genes: PP_3600 or PP_4758

94. D glucuronate transport via proton symport reversible periplasm (GLCURt2rpp)
   D-Glucuronate [compartment p] + H+ [compartment p] <=> D-Glucuronate [cytosol] + H+ [cytosol]
   Genes: PP_1167 and PP_1169 and PP_1168

95. D glucose transport via ABC system periplasm (GLCabcpp), EC 3.6.3.17
   ATP [cytosol] + D-Glucose [compartment p] + H2O [cytosol] => ADP [cytosol] + D-Glucose [cytosol] + H+ [cytosol] + Phosphate [cytosol]
   Genes: PP_1015 and PP_1016 and PP_1017 and PP_1018

96. Glutarate reversible transport via symport periplasm (GLUTARt2rpp)
   Glutarate [compartment p] + H+ [compartment p] <=> Glutarate [cytosol] + H+ [cytosol]
   Genes: PP_1400

97. L glutamate transport via ABC system periplasm (GLUabcpp), EC 3.6.3.21
   ATP [cytosol] + L-Glutamate [compartment p] + H2O [cytosol] => ADP [cytosol] + L-Glutamate [cytosol] + H+ [cytosol] + Phosphate [cytosol]
   Genes: (PP_1297 and PP_1299 and PP_1300 and PP_1298) or (PP_1071 and PP_1070 and PP_1068 and PP_1069)

98. L glutamate transport via proton symport reversible periplasm (GLUt2rpp)
   L-Glutamate [compartment p] + H+ [compartment p] => L-Glutamate [cytosol] + H+ [cytosol]
   Genes: PP_0137

99. Naglutamate symport periplasm (GLUt4pp)
   L-Glutamate [compartment p] + Sodium [compartment p] => L-Glutamate [cytosol] + Sodium [cytosol]
   Genes: gltS

100. Glyceraldehyde facilitated diffusion periplasm (GLYALDtpp)
   D-Glyceraldehyde [compartment p] <=> D-Glyceraldehyde [cytosol]
   Genes: PP_1076

101. Glycine betaine transport via ABC system periplasm (GLYBabcpp)
   ATP [cytosol] + Glycine betaine [compartment p] + H2O [cytosol] => ADP [cytosol] + Glycine betaine [cytosol] + H+ [cytosol] + Phosphate [cytosol]
   Genes: (PP_0868 and (PP_0869 or PP_0871) and PP_0870) or (PP_0294 and PP_0295 and PP_0296) or (PP_1741 and PP_0294 and PP_0295)

102. Glycine betaine transport via proton symport periplasm (GLYBt2pp)
   Glycine betaine [compartment p] + H+ [compartment p] => Glycine betaine [cytosol] + H+ [cytosol]
   Genes: PP_2914

103. Betaine transport sodium symport (GLYBti4pp)
   Glycine betaine [compartment p] + Sodium [compartment p] => Glycine betaine [cytosol] + Sodium [cytosol]
   Genes: PP_0229 or PP_5061 or PP_5374

104. D glycerate transport via proton symport reversible periplasm (GLYCAt2rpp)
   (R)-Glycerate [compartment p] + H+ [compartment p] <=> (R)-Glycerate [cytosol] + H+ [cytosol]
   Genes: PP_3600

105. glycolate transport via proton symport reversible periplasm (GLYCLTt2rpp)
   Glycolate [compartment p] + H+ [compartment p] <=> Glycolate [cytosol] + H+ [cytosol]
   Genes: PP_4735

106. glycolate transport via sodium symport periplasm (GLYCLTt4pp)
   Glycolate [compartment p] + Sodium [compartment p] => Glycolate [cytosol] + Sodium [cytosol]
   Genes: PP_1743

107. glycerol transport via channel periplasm (GLYCtpp)
   Glycerol [cytosol] <=> Glycerol [compartment p]
   Genes: PP_1076

108. glycine transport in via sodium symport periplasm (GLYt4pp)
   Glycine [compartment p] + Sodium [compartment p] => Glycine [cytosol] + Sodium [cytosol]
   Genes: PP_0496

109. glutathione export via ABC system cytoplasm to periplasm (GTHRDabc2pp)
   ATP [cytosol] + Reduced glutathione [cytosol] + H2O [cytosol] => ADP [cytosol] + Reduced glutathione [compartment p] + H+ [cytosol] + Phosphate [cytosol]

110. guanine transport in via proton symport periplasm (GUAt2pp)
   Guanine [compartment p] + H+ [compartment p] => Guanine [cytosol] + H+ [cytosol]
   Genes: PP_4290 or PP_4284

111. H2O transport via diffusion periplasm (H2Otpp)
   H2O [compartment p] <=> H2O [cytosol]
   Genes: PP_4282 or PP_s0001

112. h2s transport periplasm (H2St1pp)
   Hydrogen sulfide [cytosol] => Hydrogen sulfide [compartment p]

113. S 3 Hydroxyacetylthio acid transport diffusion C40 periplasm (HAT40tpp)
   3 Hydroxy 4 acetylthiobutanoic acid [compartment p] <=> 3 Hydroxy 4 acetylthiobutanoic acid [cytosol]

114. mercury Hg2 transport via diffusion periplasm to cytoplasm (HG2tppi)
   Mercury charged 2 [compartment p] => Mercury charged 2 [cytosol]

115. Homogentisate transport in via proton symport periplam (HGENTISt2pp)
   H+ [compartment p] + Homogentisate [compartment p] => H+ [cytosol] + Homogentisate [cytosol]

116. L histidine transport via ABC system periplasm (HISabcpp), EC 3.6.3.21
   ATP [cytosol] + H2O [cytosol] + L-Histidine [compartment p] => ADP [cytosol] + H+ [cytosol] + L-Histidine [cytosol] + Phosphate [cytosol]
   Genes: PP_1297 and PP_1299 and PP_1300 and PP_1298

117. L histidine reversible transport via proton symport periplasm (HISt2rpp)
   H+ [compartment p] + L-Histidine [compartment p] <=> H+ [cytosol] + L-Histidine [cytosol]
   Genes: PP_4492

118. hypoxanthine transport in via proton symport periplasm (HXANt2pp)
   H+ [compartment p] + Hypoxanthine [compartment p] => H+ [cytosol] + Hypoxanthine [cytosol]
   Genes: PP_4284

119. citrate transport via sodium symport periplasm (ICITt4pp)
   Isocitrate [compartment p] + Sodium [compartment p] => Isocitrate [cytosol] + Sodium [cytosol]
   Genes: PP_1416 and PP_1417 and PP_1418

120. isocitrate transport in via proton symport (ICITt_kt)
   H+ [compartment p] + Isocitrate [compartment p] <=> H+ [cytosol] + Isocitrate [cytosol]
   Genes: PP_2057 or PP_0147 or PP_2703

121. L isoleucine transport via ABC system periplasm (ILEabcpp)
   ATP [cytosol] + H2O [cytosol] + L-Isoleucine [compartment p] => ADP [cytosol] + H+ [cytosol] + L-Isoleucine [cytosol] + Phosphate [cytosol]
   Genes: (PP_1137 and PP_1138 and PP_1139 and PP_1140 and PP_1141) or (PP_4863 and PP_4864 and PP_4866 and PP_4867 and PP_4865) or (PP_1297 and PP_1299 and PP_1300 and PP_1298)

122. L isoleucine reversible transport via proton symport periplasm (ILEt2rpp)
   H+ [compartment p] + L-Isoleucine [compartment p] <=> H+ [cytosol] + L-Isoleucine [cytosol]
   Genes: PP_4184

123. Indole transport diffusion irreversible (INDOLEtpp)
   Indole [compartment p] => Indole [cytosol]

124. isethionate transport via ABC system periplasm (ISETACabcpp)
   ATP [cytosol] + H2O [cytosol] + Isethionic acid [compartment p] => ADP [cytosol] + H+ [cytosol] + Isethionic acid [cytosol] + Phosphate [cytosol]
   Genes: (PP_0237 and PP_0240 and PP_0239) or (PP_0233 and PP_0232 and PP_0231)

125. L leucine transport via ABC system periplasm (LEUabcpp)
   ATP [cytosol] + H2O [cytosol] + L-Leucine [compartment p] => ADP [cytosol] + H+ [cytosol] + L-Leucine [cytosol] + Phosphate [cytosol]
   Genes: (PP_1137 and PP_1138 and PP_1139 and PP_1140 and PP_1141) or (PP_1297 and PP_1299 and PP_1300 and PP_1298) or (PP_4863 and PP_4864 and PP_4866 and PP_4867 and PP_4865)

126. L leucine reversible transport via proton symport periplasm (LEUt2rpp)
   H+ [compartment p] + L-Leucine [compartment p] <=> H+ [cytosol] + L-Leucine [cytosol]
   Genes: PP_4184

127. L lysine transport via ABC system periplasm (LYSabcpp), EC 3.6.3.21
   ATP [cytosol] + H2O [cytosol] + L-Lysine [compartment p] => ADP [cytosol] + H+ [cytosol] + L-Lysine [cytosol] + Phosphate [cytosol]
   Genes: (PP_4483 and PP_4484 and PP_4485 and PP_4486) or (PP_0280 and PP_0281 and PP_0282 and PP_0283)

128. L lactate reversible transport via proton symport periplasm (L_LACt2rpp)
   H+ [compartment p] + L-Lactate [compartment p] <=> H+ [cytosol] + L-Lactate [cytosol]
   Genes: PP_4735

129. D Malate transport via proton symport 2 H periplasm (MALDt2_2pp)
   2 H+ [compartment p] + D-Malate [compartment p] => 2 H+ [cytosol] + D-Malate [cytosol]

130. Malate transport via proton symport 2 H periplasm (MALt2_2pp)
   2 H+ [compartment p] + L-Malate [compartment p] => 2 H+ [cytosol] + L-Malate [cytosol]
   Genes: PP_1188 or PP_2056 or PP_2255

131. cytosine transport in via proton symport periplasm (MCSNtpp)
   5-Methylcytosine [compartment p] + H+ [compartment p] => 5-Methylcytosine [cytosol] + H+ [cytosol]
   Genes: codB

132. Methanol reversible transport via diffusion periplasm (MEOHtrpp)
   Methanol [compartment p] <=> Methanol [cytosol]
   Genes: PP_s0001

133. D methionine transport via ABC system periplasm (METDabcpp)
   ATP [cytosol] + H2O [cytosol] + D-Methionine [compartment p] => ADP [cytosol] + H+ [cytosol] + D-Methionine [cytosol] + Phosphate [cytosol]
   Genes: (PP_0113 and PP_0114 and PP_0112) or (PP_0219 and PP_0220 and PP_0221)

134. L methionine transport via ABC system periplasm (METabcpp)
   ATP [cytosol] + H2O [cytosol] + L-Methionine [compartment p] => ADP [cytosol] + H+ [cytosol] + L-Methionine [cytosol] + Phosphate [cytosol]
   Genes: (PP_1297 and PP_1299 and PP_1300 and PP_1298) or (PP_0113 and PP_0114 and PP_0112) or (PP_0219 and PP_0220 and PP_0221) Closed in the default model.

135. methanesulfonate transport via ABC system periplasm (MSO3abcpp)
   ATP [cytosol] + H2O [cytosol] + Methanesulfonate [compartment p] => ADP [cytosol] + H+ [cytosol] + Methanesulfonate [cytosol] + Phosphate [cytosol]
   Genes: (PP_0233 and PP_0232 and PP_0231) or (PP_0237 and PP_0240 and PP_0239)

136. passive diffusion (M_XYLtpp)
   M-Xylene [compartment p] <=> M-Xylene [cytosol]

137. ammonia transport out via proton antiport (NH4t3pp)
   H+ [compartment p] + Ammonium [cytosol] => H+ [cytosol] + Ammonium [compartment p]
   Genes: PP_5066

138. nitrate transport in via proton symport periplasm (NO3t2pp)
   H+ [compartment p] + Nitrate [compartment p] => H+ [cytosol] + Nitrate [cytosol]
   Genes: PP_2092

139. NO3 transport via ABC system periplasm (NO3abcpp), EC 3.6.3.26
   ATP [cytosol] + H2O [cytosol] + Nitrate [compartment p] => ADP [cytosol] + H+ [cytosol] + Nitrate [cytosol] + Phosphate [cytosol]
   Genes: PP_0207 and PP_0209 and PP_0208

140. oxaloacetate transport periplasm (OAAt2_2pp)
   2 H+ [compartment p] + Oxaloacetate [compartment p] => 2 H+ [cytosol] + Oxaloacetate [cytosol]
   Genes: PP_1188

141. Orotate transport via proton symport 2 H periplasm (OROTt2_2pp)
   2 H+ [compartment p] + Orotate [compartment p] => 2 H+ [cytosol] + Orotate [cytosol]
   Genes: PP_2056 or PP_2255

142. OxalateH antiporter periplasm (OXAtpp)
   H+ [cytosol] + Oxalate [compartment p] <=> H+ [compartment p] + Oxalate [cytosol]

143. methyltoluene passive diffusion (O_XYLtppi)
   O methyltoluene [compartment p] => O methyltoluene [cytosol]

144. phosphatidate transport via ABC system n C120 periplasm (PA120abcpp)
   ATP [cytosol] + H2O [cytosol] + 1,2-didodecanoyl-sn-glycerol 3-phosphate [cytosol] => ADP [cytosol] + H+ [cytosol] + 1,2-didodecanoyl-sn-glycerol 3-phosphate [compartment p] + Phosphate [cytosol]
   Genes: PP_4935

145. phosphatidate transport via ABC system n C160 periplasm (PA160abcpp)
   ATP [cytosol] + H2O [cytosol] + 1,2-dihexadecanoyl-sn-glycerol 3-phosphate [cytosol] => ADP [cytosol] + H+ [cytosol] + 1,2-dihexadecanoyl-sn-glycerol 3-phosphate [compartment p] + Phosphate [cytosol]
   Genes: PP_4935